Tyrosine metabolism in Acinetobacter radioresistens TG02010
Subsystem of AGORA2 Acinetobacter radioresistens TG02010, a genome-scale metabolic model of Acinetobacter radioresistens TG02010, version 2.01. It holds 8 reactions and 27 genes.

reaction | equation | compartment | EC | gene rule | PMID
3, 4-Dihydroxyphenylethyleneglycol:NAD+ Oxidoreductase | 3,4-Dihydroxymandelaldehyde + H+ + NADH <=> 3,4-Dihydroxyphenylethyleneglycol + NAD+ | cytosol | 1.1.1.1 | B802_RS0101270 or B802_RS0107985 or mdh [WP_005019926.1] or ahr [WP_017401147.1] or DOM24_RS03275 [WP_005015831.1] or B802_RS0101380 or WP_005026271.1 or B802_RS0111415 | -
Arogenate dehydrogenase (NAD+) | L-Arogenate + NAD+ <=> CO2 + NADH + L-tyrosine | cytosol | 1.3.1.43 | 1221310.3.1679_23.peg | -
Tyrosine Transaminase | 2-Oxoglutarate + L-tyrosine <=> 3-(4-hydroxyphenyl)pyruvate + L-glutamate | cytosol | 2.6.1.1, 2.6.1.5, 2.6.1.57, 2.6.1.9 | 1221310.3.145_21.peg or 1221310.3.1475_20.peg or 1221310.3.2133_16.peg or 1221310.3.2147_21.peg or 1221310.3.2200_21.peg or 1221310.3.2224_21.peg | -
4-Hydroxyphenylpyruvate:Oxygen Oxidoreductase | 3-(4-hydroxyphenyl)pyruvate + O2 => CO2 + homogentisate | cytosol | 1.13.11.27 | (WP_017401125.1 or B802_RS0110940) or (B802_RS0110940 or WP_017401125.1) | -
3-Maleylpyruvate cis-trans-isomerase | Maleylpyruvate <=> 3-Fumarylpyruvate | cytosol | - | WP_005025552.1 or DOM24_RS00085 [WP_005017480.1] or WP_005025697.1 or DOM24_RS10365 [WP_005019015.1] | -
prephenate dehydrogenase | NAD+ + Prephenate => 3-(4-hydroxyphenyl)pyruvate + CO2 + NADH | cytosol | 1.3.1.12 | 1221310.3.1679_23.peg | -
PrephenateNADP+ oxidoreductase(decarboxylating) | NADP+ + Prephenate => 3-(4-hydroxyphenyl)pyruvate + CO2 + NADPH | cytosol | 1.3.1.13 | B802_RS0108620 | -
ATP:[protein]-L-tyrosine O-phosphotransferase (receptor-type) | ATP + H+ + Protein tyrosine <=> Protein Tyrosine Phosphate + ADP | cytosol | - | DOM24_RS07225 [WP_005020147.1] or DOM24_RS06570 [WP_005014382.1] or WP_005022968.1 or WP_017400987.1 or WP_005023994.1 | -

Genes: B802_RS0101270, B802_RS0107985, mdh, ahr, DOM24_RS03275, B802_RS0101380, WP_005026271.1, B802_RS0111415, WP_017401125.1, B802_RS0110940, 1221310.3.1679_23.peg, WP_005025552.1, DOM24_RS00085, WP_005025697.1, DOM24_RS10365, B802_RS0108620, DOM24_RS07225, DOM24_RS06570, WP_005022968.1, WP_017400987.1, WP_005023994.1, 1221310.3.145_21.peg, 1221310.3.1475_20.peg, 1221310.3.2133_16.peg, 1221310.3.2147_21.peg, 1221310.3.2200_21.peg, 1221310.3.2224_21.peg